Butanoate metabolism - Listeria monocytogenes SLCC2376 (serotype 4c)
KEGG pathway lmon00650
Organism: Listeria monocytogenes SLCC2376 (serotype 4c) (Prokaryotes > Bacteria > Bacilli > Listeria)
Genes are placed on KEGG's reference pathway by orthology. The organism may not use every step.
Class: Metabolism > Carbohydrate metabolism

GABA (gamma-Aminobutyrate) shunt (module M00027, partly present)
1. L-Glutamate => 4-Aminobutanoate. L-Glutamate <=> 4-Aminobutanoate + CO2 (R00261, EC 4.1.1.15). Catalysed by glutamate decarboxylase: LMOSLCC2376_0446, gadG (LMOSLCC2376_2258), gadB (LMOSLCC2376_2326).
2. 4-Aminobutanoate <=> Succinate semialdehyde. Reaction R01648 or R10178. No gene is listed for this step.
3. Succinate semialdehyde => Succinate. Succinate semialdehyde + NAD+ + H2O <=> Succinate + NADH + H+ (R00713, EC 1.2.1.16). Catalysed by succinate-semialdehyde dehydrogenase / glutarate-semialdehyde dehydrogenase: gabD (LMOSLCC2376_0884). Alternatively: Succinate semialdehyde + NADP+ + H2O <=> Succinate + NADPH + H+ (R00714, EC 1.2.1.16, 1.2.1.79). Catalysed by succinate-semialdehyde dehydrogenase / glutarate-semialdehyde dehydrogenase: gabD.

Further reactions
Acetyl-CoA <=> Acetoacetyl-CoA. 2 Acetyl-CoA <=> CoA + Acetoacetyl-CoA (R00238, EC 2.3.1.9). Catalysed by acetyl-CoA C-acetyltransferase: LMOSLCC2376_1370.
Acetoacetyl-CoA + Acetyl-CoA => (S)-3-Hydroxy-3-methylglutaryl-CoA. (S)-3-Hydroxy-3-methylglutaryl-CoA + CoA <=> Acetyl-CoA + H2O + Acetoacetyl-CoA (R01978, EC 2.3.3.10). Catalysed by hydroxymethylglutaryl-CoA synthase: mvaS (LMOSLCC2376_1371).
Pyruvate => Acetyl-CoA. Acetyl-CoA + Formate <=> CoA + Pyruvate (R00212, EC 2.3.1.54). Catalysed by formate C-acetyltransferase: pflB (LMOSLCC2376_1361), LMOSLCC2376_1879.
Pyruvate => (S)-2-Acetolactate. (S)-2-Acetolactate + CO2 <=> 2 Pyruvate (R00226, EC 2.2.1.6). Catalysed by acetolactate synthase I/II/III large subunit: alsS (LMOSLCC2376_1961), ilvB (LMOSLCC2376_1939); acetolactate synthase I/III small subunit: ilvN (LMOSLCC2376_1940).
(S)-2-Acetolactate => (R)-Acetoin. (S)-2-Acetolactate <=> (R)-Acetoin + CO2 (R02948, EC 4.1.1.5). Catalysed by acetolactate decarboxylase: LMOSLCC2376_1947.
Pyruvate => Acetyl-CoA. 2 Reduced ferredoxin + Acetyl-CoA + CO2 + 2 H+ <=> 2 Oxidized ferredoxin + Pyruvate + CoA (R01196, EC 1.2.7.1). Catalysed by pyruvate-ferredoxin/flavodoxin oxidoreductase: LMOSLCC2376_0794.
Butanal => Butanoyl-CoA. Butanal + CoA + NAD+ <=> Butanoyl-CoA + NADH + H+ (R01172, EC 1.2.1.10). Catalysed by acetaldehyde dehydrogenase (acetylating): eutE (LMOSLCC2376_1131); acetaldehyde dehydrogenase / alcohol dehydrogenase: adhE (LMOSLCC2376_1592).
Butanoyl-CoA <=> Butanoylphosphate. Butanoyl-CoA + Orthophosphate <=> CoA + Butanoylphosphate (R01174, EC 2.3.1.19). Catalysed by phosphate butyryltransferase: LMOSLCC2376_1323.
Butanoic acid <=> Butanoylphosphate. ATP + Butanoic acid <=> ADP + Butanoylphosphate (R01688, EC 2.7.2.7). Catalysed by butyrate kinase: buk (LMOSLCC2376_1324).

Compounds on the reference map, across all species
Pyruvate; Acetyl-CoA; L-Glutamate; 2-Oxoglutarate; Succinate; Succinyl-CoA; Fumarate; Methanol; Butanoyl-CoA; Acetoacetate; Acetone; Succinate semialdehyde; Butanoic acid; Acetoacetyl-CoA; 4-Aminobutanoate; (S)-3-Hydroxy-3-methylglutaryl-CoA; (R)-Malate; Diacetyl; (R)-Acetoin; Crotonoyl-CoA; 4-Hydroxybutanoic acid; (R)-3-Hydroxybutanoate; (S)-3-Hydroxybutanoyl-CoA; Maleic acid; Butanal; (S)-Acetoin; Propan-2-ol; Vinylacetyl-CoA; Glutaconyl-1-CoA; Butanoylphosphate; 2-Hydroxyglutarate; (R,R)-Butane-2,3-diol; (S,S)-Butane-2,3-diol; 2-Hydroxyglutaryl-CoA; (R)-3-Hydroxybutanoyl-CoA; (R)-3-((R)-3-Hydroxybutanoyloxy)butanoate; (S)-2-Acetolactate; 1-Butanol; Poly-beta-hydroxybutyrate; 3-Butynoate; 3-Butyn-1-al; 3-Butyn-1-ol; 4-Hydroxybutyryl-CoA; Methyl acetate; meso-2,3-Butanediol; Propane; Butane

Related pathways
Glycolysis / Gluconeogenesis; Citrate cycle (TCA cycle); Alanine, aspartate and glutamate metabolism; Arginine and proline metabolism; Pyruvate metabolism; Vitamin B6 metabolism
